Path2Models BMID000000142443: Butanoate metabolism
Organism: Francisella tularensis subsp. tularensis (strain NE061598)
10 reactions and 12 genes.
The model assigns no subsystems; reactions are grouped by the KEGG pathway of their KEGG reaction, so a group may be only a fragment of its pathway. Arrows are two-way because the pipeline did not curate directions.

- 2 H(+) + succinate(2-) + NADPH <=> 4-oxobutanoate + H2O + NADP(+) in the intracellular. Succinate-semialdehyde:NADP+ oxidoreductase (EC 1.2.1.16, 1.2.1.79), encoded by NE061598_10210.
- H(+) + acetoacetyl-CoA(4-) + NADPH <=> (S)-3-hydroxybutanoyl-CoA(4-) + NADP(+) in the intracellular. (S)-3-Hydroxybutanoyl-CoA:NADP+ oxidoreductase (EC 1.1.1.157, 1.1.1.35), encoded by NE061598_08555.
- H(+) + NADH(2-) + acetoacetyl-CoA(4-) <=> (S)-3-hydroxybutanoyl-CoA(4-) + NAD(+) in the intracellular. (S)-3-Hydroxybutanoyl-CoA:NAD+ oxidoreductase (EC 1.1.1.157, 1.1.1.211, 1.1.1.35), encoded by NE061598_08555.
- (R)-3-hydroxybutanoate + NAD(+) <=> H(+) + NADH(2-) + acetoacetate in the intracellular. (R)-3-Hydroxybutanoate:NAD+ oxidoreductase (EC 1.1.1.30), encoded by NE061598_05320.
- 2 H(+) + NADH(2-) + succinate(2-) <=> 4-oxobutanoate + H2O + NAD(+) in the intracellular. Succinate-semialdehyde:NAD+ oxidoreductase (EC 1.2.1.16, 1.2.1.24), encoded by NE061598_10210.
- H(+) + L-glutamate <=> CO(2) + 4-aminobutanoate in the intracellular. L-glutamate 1-carboxy-lyase (4-aminobutanoate-forming) (EC 4.1.1.15, 4.1.1.19), encoded by NE061598_10020.
- H(+) + 2 pyruvate <=> CO(2) + 2-acetyllactate in the intracellular. pyruvate:pyruvate acetaldehydetransferase (decarboxylating) (EC 2.2.1.6, 4.1.3.18), encoded by NE061598_03675.
- H(+) + CO(2) + reduced ferredoxin + acetyl-CoA(4-) <=> CoA + oxidized ferredoxin + pyruvate in the intracellular. pyruvate:ferredoxin 2-oxidoreductase (CoA-acetylating) (EC 1.2.7.-, 1.2.7.1), encoded by NE061598_08290 or NE061598_08295 or NE061598_08300.
- CoA + pyruvate <=> acetyl-CoA(4-) + formate in the intracellular. Acetyl-CoA:formate C-acetyltransferase (EC 1.97.1.4, 2.3.1.54), encoded by NE061598_08290 or NE061598_08295 or NE061598_08300.
- succinate(2-) + Ubiquinone <=> Ubiquinol + fumarate(2-) in the intracellular. Succinate:ubiquinone oxidoreductase (EC 1.3.5.1), encoded by NE061598_00395 or NE061598_00400 or NE061598_00405 or NE061598_00410.

Genes: NE061598_08555, NE061598_05320, NE061598_10210, NE061598_10020, NE061598_03675, NE061598_08290, NE061598_08295, NE061598_08300, NE061598_00395, NE061598_00400, NE061598_00405, NE061598_00410